One subsystem of Lactobacillus gasseri strain 494_LGAS (Tjmoutinho/Lactobacillus), a genome-scale metabolic model of Lactobacillus gasseri: 11 reactions and 18 genes.
The model file names no subsystems; reactions are grouped by the subsystem or pathway that their identifiers have in BiGG, VMH, KEGG or MetaCyc, so a group may be only a fragment of its pathway.

1. alpha,alpha-Trehalose:orthophosphate beta-D-glucosyltransferase, EC 2.4.1.64
   Phosphate + TRHL <-> D-Glucose + beta-D-Glucose 1-phosphate  (cytosol)
   Genes: 1596__SBML_DOT!SBML_DOT__peg_._1074

2. Maltose:phosphate 1-beta-D-glucosyltransferase, EC 2.4.1.8
   Phosphate + Maltose <-> D-Glucose + beta-D-Glucose 1-phosphate  (cytosol)
   Genes: 1596__SBML_DOT!SBML_DOT__peg_._1074

3. alpha,alpha-Trehalose-6-phosphate phosphoglucohydrolase, EC 3.2.1.122, 3.2.1.93
   H2O + Trehalose 6-phosphate <-> D-Glucose + D-glucose-6-phosphate  (cytosol)
   Genes: 1596__SBML_DOT!SBML_DOT__peg_._1116 or 1596__SBML_DOT!SBML_DOT__peg_._1353 or 1596__SBML_DOT!SBML_DOT__peg_._1984 or 1596__SBML_DOT!SBML_DOT__peg_._2500 or 1596__SBML_DOT!SBML_DOT__peg_._2592 or 1596__SBML_DOT!SBML_DOT__peg_._66 or 1596__SBML_DOT!SBML_DOT__peg_._808

4. Maltodextrin glucosidase (maltotriose), EC 2.4.1.8, 3.2.1.20
   H2O + Amylotriose <-> D-Glucose + Maltose  (cytosol)
   Genes: 1596__SBML_DOT!SBML_DOT__peg_._1076 or 1596__SBML_DOT!SBML_DOT__peg_._3127 or 1596__SBML_DOT!SBML_DOT__peg_._421

5. alpha,alpha-Trehalose glucohydrolase, EC 3.2.1.28
   H2O + TRHL <-> 2 D-Glucose  (cytosol)
   Genes: 1596__SBML_DOT!SBML_DOT__peg_._2617

6. maltose glucohydrolase, EC 3.2.1.20
   H2O + Maltose -> 2 D-Glucose  (cytosol)
   Genes: (1596__SBML_DOT!SBML_DOT__peg_._1076 or 1596__SBML_DOT!SBML_DOT__peg_._3127 or 1596__SBML_DOT!SBML_DOT__peg_._421) or 1596__SBML_DOT!SBML_DOT__peg_._2099

7. beta-D-Glucose 1-phosphate 1,6-phosphomutase, EC 5.4.2.6
   beta-D-Glucose 1-phosphate <-> beta-D-Glucose 6-phosphate  (cytosol)
   Genes: 1596__SBML_DOT!SBML_DOT__peg_._1073 or 1596__SBML_DOT!SBML_DOT__peg_._1073

8. cellobiose glucohydrolase, EC 3.2.1.21
   H2O + CELB -> 2 beta-D-Glucose  (cytosol)
   Genes: 1596__SBML_DOT!SBML_DOT__peg_._1971 or 1596__SBML_DOT!SBML_DOT__peg_._3355

9. cellobiose glucohydrolase, EC 3.2.1.21, 3.2.1.74
   H2O + CELB -> 2 D-Glucose  (cytosol)
   Genes: 1596__SBML_DOT!SBML_DOT__peg_._1971 or 1596__SBML_DOT!SBML_DOT__peg_._3355

10. sucrose:phosphate alpha-D-glucosyltransferase, EC 2.4.1.7
   Phosphate + Sucrose <-> D-Fructose + Glucose-1-phosphate  (cytosol)
   Genes: 1596__SBML_DOT!SBML_DOT__peg_._2957

11. 3-phospho-D-glyceroyl-phosphate:alpha-D-glucose-1-phosphate 6-phosphotransferase, EC 2.7.1.106
   H+ + Glucose-1-phosphate + 1,3-Bisphospho-D-glycerate <-> 3-Phosphoglycerate + alpha-D-glucose-1,6-biphosphate  (cytosol)
   Genes: 1596__SBML_DOT!SBML_DOT__peg_._1248

Genes: 1596__SBML_DOT!SBML_DOT__peg_._1076, 1596__SBML_DOT!SBML_DOT__peg_._3127, 1596__SBML_DOT!SBML_DOT__peg_._421, 1596__SBML_DOT!SBML_DOT__peg_._2099, 1596__SBML_DOT!SBML_DOT__peg_._1074, 1596__SBML_DOT!SBML_DOT__peg_._1971, 1596__SBML_DOT!SBML_DOT__peg_._3355, 1596__SBML_DOT!SBML_DOT__peg_._1248, 1596__SBML_DOT!SBML_DOT__peg_._1073, 1596__SBML_DOT!SBML_DOT__peg_._1116, 1596__SBML_DOT!SBML_DOT__peg_._1353, 1596__SBML_DOT!SBML_DOT__peg_._1984, 1596__SBML_DOT!SBML_DOT__peg_._2500, 1596__SBML_DOT!SBML_DOT__peg_._2592, 1596__SBML_DOT!SBML_DOT__peg_._66, 1596__SBML_DOT!SBML_DOT__peg_._808, 1596__SBML_DOT!SBML_DOT__peg_._2617, 1596__SBML_DOT!SBML_DOT__peg_._2957

Subsystem: Starch and sucrose metabolism